One subsystem of AGORA 1.03 Lachnospiraceae bacterium sp. 8_1_57FAA, a genome-scale metabolic model of Lachnospiraceae bacterium sp. 8_1_57FAA: 15 reactions and 20 genes.

reaction | equation | compartment | EC | gene rule | PMID
Carbamoyl-Phosphate Synthase (Glutamine-Hydrolysing) | 2 ATP + L-glutamine + H2O + Bicarbonate → 2 ADP + Carbamoyl phosphate + L-glutamate(1-) + 2 H+ + phosphate | cytosol | 6.3.5.5 | (665951.3.peg.1707 and 665951.3.peg.1708) or 665951.3.peg.2580 | -
aspartate carbamoyltransferase | L-aspartate(1-) + Carbamoyl phosphate → N-Carbamoyl-L-aspartate + H+ + phosphate | cytosol | 2.1.3.2 | 665951.3.peg.1657 or 665951.3.peg.283 | -
Dihydroorotase | (S)-dihydroorotate + H2O ⇌ N-Carbamoyl-L-aspartate + H+ | cytosol | 3.5.2.3 | 665951.3.peg.2059 | -
CTP Synthase (Glutamine) | ATP + L-glutamine + H2O + UTP → ADP + CTP + L-glutamate(1-) + 2 H+ + phosphate | cytosol | 6.3.4.2 | 665951.3.peg.1705 | -
dihydoorotic acid dehydrogenase (quinone8) | (S)-dihydroorotate + Ubiquinone-8 → Orotate + Ubiquinol-8 | cytosol | - | 665951.3.peg.2181 and 665951.3.peg.2182 | -
Orotidine-5-phosphate pyrophosphate phosphoribosyltransferase | Orotate + 5-Phospho-alpha-D-ribose 1-diphosphate → Orotidine 5-phosphate + Diphosphate | cytosol | - | 665951.3.peg.1783 | -
Orotidine-5-Phosphate Decarboxylase | H+ + Orotidine 5-phosphate → CO2 + UMP | cytosol | 4.1.1.23 | 665951.3.peg.2180 | -
dihydroorotic acid (menaquinone-8) | (S)-dihydroorotate + Menaquinone 8 → Menaquinol 8 + Orotate | cytosol | - | 665951.3.peg.2181 and 665951.3.peg.2182 | -
Fumarate dependent DHORD | (S)-dihydroorotate + Fumarate → Orotate + Succinate | cytosol | 1.3.98.1 | - | -
(S)-Dihydroorotateoxygen oxidoreductase | (S)-dihydroorotate + O2 → Hydrogen peroxide + Orotate | cytosol | 1.3.99.11 | 665951.3.peg.2181 and 665951.3.peg.2182 | -
Uridine Kinase (ATP:Uridine) | ATP + Uridine → ADP + H+ + UMP | cytosol | 2.7.1.213, 2.7.1.48 | 665951.3.peg.327 | -
uridine kinase (GTP:Uridine) | GTP + Uridine → GDP + H+ + UMP | cytosol | 2.7.1.48 | 665951.3.peg.327 | -
Urik3 | ITP(3-) + Uridine → H+ + IDP(3-) + UMP | cytosol | 2.7.1.48 | 665951.3.peg.327 | -
uridine kinase (dTTP:Uridine) | dTTP + Uridine → dTDP + H+ + UMP | cytosol | - | - | -
yUMP synthetase | alpha-D-Ribose 5-phosphate + uracil ⇌ H2O + Pseudouridine 5-phosphate | cytosol | - | (665951.3.peg.172 and 665951.3.peg.177 and 665951.3.peg.2134) or (665951.3.peg.172 and 665951.3.peg.177 and 665951.3.peg.223) or (665951.3.peg.1726 and 665951.3.peg.240) or (665951.3.peg.1765 and 665951.3.peg.240) or (665951.3.peg.1983 and 665951.3.peg.240) | -

Subsystem: Pyrimidine synthesis